Pathway: Sulfur cycle - Azoarcus olearius DQS-4
KEGG pathway aoa01320
Organism: Azoarcus olearius DQS-4 (Prokaryotes > Bacteria > Betaproteobacteria > Azoarcus)
Derived from the reference map by orthology, which does not show that the pathway is active here.
Class: Pathway map

Reactions
* Sulfate => Adenylyl sulfate. ATP + Sulfate <=> Diphosphate + Adenylyl sulfate (R00529, EC 2.7.7.4). Catalysed by sulfate adenylyltransferase subunit 1: dqs_0439; sulfate adenylyltransferase subunit 2: dqs_0440.
* 3'-Phosphoadenylyl sulfate => Sulfite. Thioredoxin + 3'-Phosphoadenylyl sulfate <=> Thioredoxin disulfide + Sulfite + Adenosine 3',5'-bisphosphate (R02021, EC 1.8.4.8). Catalysed by phosphoadenosine phosphosulfate reductase: dqs_0441.
* Sulfite => Hydrogen sulfide. Hydrogen sulfide + 3 NADP+ + 3 H2O <=> Sulfite + 3 NADPH + 3 H+ (R00858, EC 1.8.1.2). Catalysed by sulfite reductase (NADPH) hemoprotein beta-component: dqs_0443.
* Thiosulfate => Tetrathionate. 2 Thiosulfate + 2 Ferricytochrome c <=> Tetrathionate + 2 Ferrocytochrome c (R00029, EC 1.8.2.2). Catalysed by thiosulfate dehydrogenase: dqs_2815.
* Thiosulfate => Sulfate. Thiosulfate + 5 H2O + 8 Ferricytochrome c <=> 2 Sulfate + 8 Ferrocytochrome c + 10 H+ (R10151). Catalysed by sulfur-oxidizing protein SoxY: dqs_1254, dqs_3111; sulfur-oxidizing protein SoxZ: dqs_1255.
* Hydrogen sulfide => Sulfur. Hydrogen sulfide + 2 Ferricytochrome c <=> Sulfur + 2 Ferrocytochrome c + 2 H+ (R09499, EC 1.8.2.3). Catalysed by sulfide dehydrogenase [flavocytochrome c] flavoprotein chain: dqs_1252; cytochrome subunit of sulfide dehydrogenase: dqs_1253.
* Hydrogen sulfide => L-Cysteine. O-Acetyl-L-serine + Hydrogen sulfide <=> L-Cysteine + Acetate (R00897, EC 2.5.1.47). Catalysed by cysteine synthase: dqs_2543.

Modules complete in this genome
* Cysteine biosynthesis, serine => cysteine (M00021)
* Sulfide oxidation, sulfide => sulfur (M00985)
